Styrene degradation in Janibacter terrae
Subsystem of 103817.8 (emmamglass/ProbioticsAndWomensHealth), a genome-scale metabolic model of Janibacter terrae. It holds 3 reactions and 9 genes.
The model file names no subsystems; reactions are grouped by the subsystem or pathway that their identifiers have in BiGG, VMH, KEGG or MetaCyc, so a group may be only a fragment of its pathway.
The model names genes by KEGG entries, such as jte:ASJ30_13935. These are probably homologs, not this organism's own genes.

reaction | equation | compartment | EC | gene rule | PMID
Acrylamidase | Acrylamide + H2O => NH3 + Acrylate | cytosol | 3.5.1.4 | jte:ASJ30_13935 or jte:ASJ30_10995 or lagg:B0E33_10030 or vei:Veis_0353 or fbt:D770_25305 | -
rxn03704 | 3-Vinylcatechol + O2 => H+ + 2-Hydroxy-6-oxoocta-2,4,7-trienoate | cytosol | 1.13.11.2 | jte:ASJ30_03820 or jte:ASJ30_00040 or jte:ASJ30_03825 | -
2-Hydroxy-6-oxoocta-2,4,7-trienoate formylhydrolase | 2-Hydroxy-6-oxoocta-2,4,7-trienoate + H2O => Acrylate + Oxopent-4-enoate + H+ | cytosol | 3.7.1.9 | jte:ASJ30_00170 | -